AGORA2 Staphylococcus epidermidis RP62A: Glyoxylate and dicarboxylate metabolism
Organism: Staphylococcus epidermidis RP62A
5 reactions and 10 genes.

reaction | equation | compartment | EC | gene rule | PMID
2-Hydroxy-3-oxoadipate glyoxylate-lyase (carboxylating) | 2-Hydroxy-3-oxoadipate + CO2 <=> 2-Oxoglutarate + glyoxylate + H+ | cytosol | - | SERP_RS03215 | -
Glyoxylate Oxidase | glyoxylate + H2O + NAD+ => 2 H+ + NADH + oxalate(2-) | cytosol | - | SERP_RS07360 or SERP_RS08650 or gap or WP_002494628.1 or WP_044555363.1 or EQW00_RS02325 or gap | -
Glycolate dehydrogenase (NAD) | glyoxylate + H+ + NADH => glycolate + NAD+ | cytosol | 1.1.1.26 | ((SERP_RS02645 or SERP_RS09460) and (SERP_RS09460 or SERP_RS02645)) or (SERP_RS09460 or SERP_RS02645) | -
Glycolate Dehydrogenase (NADP) | glyoxylate + H+ + NADPH => glycolate + NADP+ | cytosol | 1.1.1.79 | (SERP_RS09460 or SERP_RS02645) and (SERP_RS09460 or SERP_RS02645) | -
Phosphoglycolate Phosphatase | 2-phosphonatoglycolate(3-) + H2O => glycolate + phosphate | cytosol | 3.1.3.18 | SERP_RS09545 | -

Genes: SERP_RS03215, SERP_RS07360, SERP_RS08650, gap, WP_002494628.1, WP_044555363.1, EQW00_RS02325, SERP_RS02645, SERP_RS09460, SERP_RS09545